E. coli iJR904 (bioasp/meneco-pp): Lipopolysaccharide Biosynthesis / Recycling
Organism: an organism or community that the file does not name
60 reactions.
The model file names no subsystems; reactions are grouped by the subsystem or pathway that their identifiers have in BiGG, VMH, KEGG or MetaCyc, so a group may be only a fragment of its pathway.

reaction | equation | compartment | EC | gene rule | PMID
Core oligosaccharide lipid A transport via ABC system (periplasm) | ATP C10H12N5O13P3 [cytosol] + Core oligosaccharide lipid A [cytosol] + H2O [cytosol] => ADP C10H12N5O10P2 [cytosol] + H+ [cytosol] + Core oligosaccharide lipid A [periplasm] + Phosphate [cytosol] | several | - | - | -
Lipid A core kinase (periplasm) | Core oligosaccharide lipid A + Undecaprenyl diphosphate => Undecaprenyl phosphate + Core oligosaccharide lipid A diphosphate | periplasm | - | - | -
Core oligosaccharide lipid A diphosphate transport via ABC system (periplasm to extracellular) | ATP C10H12N5O13P3 [cytosol] + H2O [cytosol] + Core oligosaccharide lipid A diphosphate [periplasm] => ADP C10H12N5O10P2 [cytosol] + H+ [cytosol] + Core oligosaccharide lipid A diphosphate [extraorganism] + Phosphate [cytosol] | several | - | - | -
Undecaprenyl phosphate transport (cytoplasm to periplasm) | Undecaprenyl phosphate [periplasm] => Undecaprenyl phosphate [cytosol] | several | - | - | -
Undecaprenyl phosphate-L-Ara4FN transferase | Undecaprenyl phosphate + Uridine 5''-diphospho-{beta}-4-deoxy-4-formamido-L-arabinose => Undecaprenyl phosphate-4-amino-4-formyl-L-arabinose + UDP C9H11N2O12P2 | cytosol | - | - | -
Undecaprenyl phosphate-L-Ara4FN formylase | H2O + Undecaprenyl phosphate-4-amino-4-formyl-L-arabinose => Undecaprenyl phosphate-4-amino-4-deoxy-L-arabinose + Formate | cytosol | - | - | -
Core oligosaccharide lipid A transport via ABC system (periplasm to extracellular) | ATP C10H12N5O13P3 [cytosol] + H2O [cytosol] + Core oligosaccharide lipid A [periplasm] => ADP C10H12N5O10P2 [cytosol] + H+ [cytosol] + Core oligosaccharide lipid A [extraorganism] + Phosphate [cytosol] | several | - | - | -
Core oligosaccharide lipid A:hexadecanoate transferase (n-C16:0) (extracellular membrane) | Core oligosaccharide lipid A + H+ + Hexadecanoate (n-C16:0) => Hepta-acylated core oligosaccharide lipid A (E. coli) + H2O | extraorganism | - | - | -
LA4NTpp | Core oligosaccharide lipid A + Undecaprenyl phosphate-4-amino-4-deoxy-L-arabinose => 4-Amino-4-deoxy-L-arabinose modified core oligosaccharide lipid A + Undecaprenyl phosphate | periplasm | - | - | -
Arabinose modified core oligosaccharide lipid A transport via ABC system (periplasm to extracellular) | ATP C10H12N5O13P3 [cytosol] + H2O [cytosol] + 4-Amino-4-deoxy-L-arabinose modified core oligosaccharide lipid A [periplasm] => ADP C10H12N5O10P2 [cytosol] + H+ [cytosol] + 4-Amino-4-deoxy-L-arabinose modified core oligosaccharide lipid A [extraorganism] + Phosphate [cytosol] | several | - | - | -
O16 anitgen (x4) ligase (periplasm) | Core oligosaccharide lipid A + (O16 antigen)x4 undecaprenyl diphosphate => Undecaprenyl diphosphate + (O16 antigen)x4 core oligosaccharide lipid A + H+ | periplasm | - | - | -
O16 antigen (x4) core oligosaccharide lipid A transport via ABC system (periplasm to extracellular) | ATP C10H12N5O13P3 [cytosol] + H2O [cytosol] + (O16 antigen)x4 core oligosaccharide lipid A [periplasm] => (O16 antigen)x4 core oligosaccharide lipid A [extraorganism] + ADP C10H12N5O10P2 [cytosol] + H+ [cytosol] + Phosphate [cytosol] | several | - | - | -
Enterobacterial common antigen polymerase (periplasm) | 2 Undecaprenyl-diphospho N-acetylglucosamine-N-acetylmannosaminuronate-N-acetamido-4,6-dideoxy-D-galactose => Undecaprenyl diphosphate + H+ + (enterobacterial common antigen)x2 undecaprenyl-diphosphate | periplasm | - | - | -
Enterobacterial common antigen polymerase (periplasm) | (enterobacterial common antigen)x2 undecaprenyl-diphosphate + Undecaprenyl-diphospho N-acetylglucosamine-N-acetylmannosaminuronate-N-acetamido-4,6-dideoxy-D-galactose => (enterobacterial common antigen)x3 undecaprenyl-diphosphate + Undecaprenyl diphosphate + H+ | periplasm | - | - | -
Enterobacterial common antigen polymerase (periplasm) | (enterobacterial common antigen)x3 undecaprenyl-diphosphate + Undecaprenyl-diphospho N-acetylglucosamine-N-acetylmannosaminuronate-N-acetamido-4,6-dideoxy-D-galactose => (enterobacterial common antigen)x4 undecaprenyl-diphosphate + Undecaprenyl diphosphate + H+ | periplasm | - | - | -
KDO(2)-lipid IV A transport via ABC system (periplasm to extracellular) | ATP C10H12N5O13P3 [cytosol] + H2O [cytosol] + KDO(2)-lipid IV(A) [periplasm] => ADP C10H12N5O10P2 [cytosol] + H+ [cytosol] + KDO(2)-lipid IV(A) [extraorganism] + Phosphate [cytosol] | several | - | - | -
3-deoxy-manno-octulosonate-8-phosphatase | H2O + 3-Deoxy-D-manno-octulosonate 8-phosphate => Phosphate + 3-Deoxy-D-manno-2-octulosonate | cytosol | 3.1.3.45 | - | -
3-deoxy-manno-octulosonate cytidylyltransferase | CTP C9H12N3O14P3 + 3-Deoxy-D-manno-2-octulosonate => CMP-3-deoxy-D-manno-octulosonate + Diphosphate | cytosol | 2.7.7.38 | - | -
3-deoxy-D-manno-octulosonic acid transferase | CMP-3-deoxy-D-manno-octulosonate + 2,3,2'3'-Tetrakis(beta-hydroxymyristoyl)-D-glucosaminyl-1,6-beta-D-glucosamine 1,4'-bisphosphate => H+ + KDO-lipid IV(A) + CMP C9H12N3O8P | cytosol | 2.4.99.12 | - | -
3-deoxy-D-manno-octulosonic acid transferase | CMP-3-deoxy-D-manno-octulosonate + KDO-lipid IV(A) => H+ + KDO(2)-lipid IV(A) + CMP C9H12N3O8P | cytosol | 2.4.99.13 | - | -
Endotoxin Synthesis (palmitoleoyl ACP) | Cis-hexadec-9-enoyl-[acyl-carrier protein] (n-C16:1) + KDO(2)-lipid IV(A) => ACP + KDO(2)-lipid IV(A) with palmitoleoyl | cytosol | - | - | -
UDP-N-acetylglucosamine acyltransferase | (R)-3-Hydroxytetradecanoyl-[acyl-carrier protein] + UDP-N-acetyl-D-glucosamine <=> UDP-3-O-(3-hydroxytetradecanoyl)-N-acetylglucosamine + ACP | cytosol | 2.3.1.129 | - | -
UDP-3-O-acetylglucosamine deacetylase | H2O + UDP-3-O-(3-hydroxytetradecanoyl)-N-acetylglucosamine => Acetate + UDP-3-O-(3-hydroxytetradecanoyl)-D-glucosamine | cytosol | 3.5.1.108 | - | -
UDP-3-O-(3-hydroxymyristoyl)glucosamine acyltransferase | (R)-3-Hydroxytetradecanoyl-[acyl-carrier protein] + UDP-3-O-(3-hydroxytetradecanoyl)-D-glucosamine => H+ + UDP-2,3-bis(3-hydroxytetradecanoyl)glucosamine + ACP | cytosol | 2.3.1.191 | - | -
Lipid A disaccaride synthase | 2,3-Bis(3-hydroxytetradecanoyl)-beta-D-glucosaminyl 1-phosphate + UDP-2,3-bis(3-hydroxytetradecanoyl)glucosamine => H+ + Lipid A Disaccharide + UDP C9H11N2O12P2 | cytosol | 2.4.1.182 | - | -
Tetraacyldisaccharide 4'kinase | ATP C10H12N5O13P3 + Lipid A Disaccharide => ADP C10H12N5O10P2 + 2,3,2'3'-Tetrakis(beta-hydroxymyristoyl)-D-glucosaminyl-1,6-beta-D-glucosamine 1,4'-bisphosphate + H+ | cytosol | 2.7.1.130 | - | -
UDP-sugar hydrolase | H2O + UDP-2,3-bis(3-hydroxytetradecanoyl)glucosamine => 2,3-Bis(3-hydroxytetradecanoyl)-beta-D-glucosaminyl 1-phosphate + 2 H+ + UMP C9H11N2O9P | cytosol | 3.6.1.54 | - | -
3-deoxy-D-manno-octulosonic acid transferase III (LPS core biosynthesis) | CMP-3-deoxy-D-manno-octulosonate + Phospho-heptosyl-phospho-heptosyl-heptosyl-kdo2-lipidA => H+ + Kdo-phospho-heptosyl-phospho-heptosyl-heptosyl-kdo2-lipidA + CMP C9H12N3O8P | cytosol | - | - | -
Rhamnosyltransferase I (LPS core biosynthesis) | DTDP-L-rhamnose + Kdo-phospho-heptosyl-phospho-heptosyl-heptosyl-kdo2-lipidA => H+ + Inner core oligosaccharide lipid A (E coli) + DTDP C10H13N2O11P2 | cytosol | - | - | -
Glucosyltransferase I (LPS core synthesis) | Inner core oligosaccharide lipid A (E coli) + UDPglucose => H+ + UDP C9H11N2O12P2 + Glucosyl-inner core oligosaccharide lipid A | cytosol | - | - | -
Galactosyltransferase I (LPS core synthesis) | Glucosyl-inner core oligosaccharide lipid A + UDPglucose => H+ + Galactosyl-glucosyl-inner core oligosaccharide lipid A + UDP C9H11N2O12P2 | cytosol | - | - | -
Glucosyltransferase II (LPS core synthesis) | Galactosyl-glucosyl-inner core oligosaccharide lipid A + UDPglucose => H+ + Glucosyl-galactosyl-glucosyl-inner core oligosaccharide lipid A + UDP C9H11N2O12P2 | cytosol | - | - | -
Glucosyltransferase III (LPS core synthesis) | Glucosyl-galactosyl-glucosyl-inner core oligosaccharide lipid A + UDPglucose => H+ + Glucosyl-glucosyl-galactosyl-glucosyl-inner core oligosaccharide lipid A + UDP C9H11N2O12P2 | cytosol | - | - | -
Lipid (cold) A transport via ABC system (periplasm) | ATP C10H12N5O13P3 [cytosol] + H2O [cytosol] + Cold adapted KDO(2)-lipid (A) [cytosol] => ADP C10H12N5O10P2 [cytosol] + H+ [cytosol] + Cold adapted KDO(2)-lipid (A) [periplasm] + Phosphate [cytosol] | several | - | - | -
Cold lipid A transport via ABC system (periplasm to extracellular) | ATP C10H12N5O13P3 [cytosol] + H2O [cytosol] + Cold adapted KDO(2)-lipid (A) [periplasm] => ADP C10H12N5O10P2 [cytosol] + H+ [cytosol] + Phosphate [cytosol] + Cold adapted KDO(2)-lipid (A) [extraorganism] | several | - | - | -
Lipid A transport via ABC system (periplasm) | ATP C10H12N5O13P3 [cytosol] + H2O [cytosol] + KDO(2)-lipid (A) [cytosol] => ADP C10H12N5O10P2 [cytosol] + KDO(2)-lipid (A) [periplasm] + H+ [cytosol] + Phosphate [cytosol] | several | - | - | -
Lipid A transport via ABC system (periplasm to extracellular) | ATP C10H12N5O13P3 [cytosol] + H2O [cytosol] + KDO(2)-lipid (A) [periplasm] => ADP C10H12N5O10P2 [cytosol] + H+ [cytosol] + KDO(2)-lipid (A) [extraorganism] + Phosphate [cytosol] | several | - | - | -
Lipid A:hexadecanoate transferase (n-C16:0) (extracellular membrane) | H+ + Hexadecanoate (n-C16:0) + KDO(2)-lipid (A) => Hepta-acylated KDO(2)-lipid (A) + H2O | extraorganism | - | - | -
Phosphoethanolamine transferase (c-C16:1) | KDO(2)-lipid (A) + Phosphatidylethanolamine (dihexadec-9enoyl, n-C16:1) => 1,2-Diacyl-sn-glycerol (dihexadec-9-enoyl, n-C16:1) + Phosphoethanolamine KDO(2)-lipid (A) | periplasm | - | - | -
Phosphoethanolamine lipid A transport via ABC system (periplasm to extracellular) | ATP C10H12N5O13P3 [cytosol] + H2O [cytosol] + Phosphoethanolamine KDO(2)-lipid (A) [periplasm] => Phosphoethanolamine KDO(2)-lipid (A) [extraorganism] + ADP C10H12N5O10P2 [cytosol] + H+ [cytosol] + Phosphate [cytosol] | several | - | - | -
Phosphoethanolamine transferase (c-C16:1) | KDO(2)-lipid (A) + Phosphatidylethanolamine (dioctadec-11-enoyl, n-C18:1) => Phosphoethanolamine KDO(2)-lipid (A) + 1,2-Diacyl-sn-glycerol (dioctadec-11-enoyl, n-C18:1) | periplasm | - | - | -
Rhamanosyl-N-acetylglucosamyl-undecaprenyl diphosphate O-acetyltransferase (LPS O16 antigen biosynthesis) | Acetyl-CoA + Rhamanosyl-N-acetylglucosamyl-undecaprenyl diphosphate => O-acetyl-rhamanosyl-N-acetylglucosamyl-undecaprenyl diphosphate + CoA | cytosol | - | - | -
Glucosyltransferase I (LPS O16 antigen biosynthesis) | O-acetyl-rhamanosyl-N-acetylglucosamyl-undecaprenyl diphosphate + UDPglucose => H+ + Glucosyl-O-acetyl-rhamanosyl-N-acetylglucosamyl-undecaprenyl diphosphate + UDP C9H11N2O12P2 | cytosol | - | - | -
Galactofuranosyltransferase (LPS O16 antigen biosynthesis) | Glucosyl-O-acetyl-rhamanosyl-N-acetylglucosamyl-undecaprenyl diphosphate + UDP-D-galacto-1,4-furanose => H+ + Galactofuranosyl-glucosyl-O-acetyl-rhamanosyl-N-acetylglucosamyl-undecaprenyl diphosphate + UDP C9H11N2O12P2 | cytosol | - | - | -
Glucosyltransferase II (LPS O16 antigen biosynthesis) | Galactofuranosyl-glucosyl-O-acetyl-rhamanosyl-N-acetylglucosamyl-undecaprenyl diphosphate + UDPglucose => H+ + O16 antigen undecaprenyl diphosphate + UDP C9H11N2O12P2 | cytosol | - | - | -
O16 antigen (flippase, cytoplasm to periplasm) | O16 antigen undecaprenyl diphosphate [cytosol] => O16 antigen undecaprenyl diphosphate [periplasm] | several | - | - | -
O16 antigen polymerase (periplasm) | 2 O16 antigen undecaprenyl diphosphate => (O16 antigen)x2 undecaprenyl diphosphate + Undecaprenyl diphosphate + H+ | periplasm | - | - | -
O16 antigen polymerase (periplasm) | (O16 antigen)x2 undecaprenyl diphosphate + O16 antigen undecaprenyl diphosphate => (O16 antigen)x3 undecaprenyl diphosphate + Undecaprenyl diphosphate + H+ | periplasm | - | - | -
O16 antigen polymerase (periplasm) | (O16 antigen)x3 undecaprenyl diphosphate + O16 antigen undecaprenyl diphosphate => Undecaprenyl diphosphate + (O16 antigen)x4 undecaprenyl diphosphate + H+ | periplasm | - | - | -
Sedoheptulose 7-phosphate isomerase | Sedoheptulose 7-phosphate => D-Glycero-D-manno-heptose 7-phosphate | cytosol | 5.3.1.28 | - | -
D-glycero-D-manno-heptose 7-phosphate kinase | ATP C10H12N5O13P3 + D-Glycero-D-manno-heptose 7-phosphate => ADP C10H12N5O10P2 + H+ + D-Glycero-D-manno-heptose 1,7-bisphosphate | cytosol | - | - | -
D-glycero-D-manno-heptose 1,7-bisphosphate phosphatase | D-Glycero-D-manno-heptose 1,7-bisphosphate + H2O => D-Glycero-D-manno-heptose 1-phosphate + Phosphate | cytosol | - | - | -
D-glycero-D-manno-hepose 1-phosphate adenyltransferase | ATP C10H12N5O13P3 + D-Glycero-D-manno-heptose 1-phosphate + H+ => Diphosphate + adphep-DD | cytosol | 2.7.7.70 | - | -
ADP-D-glycero-D-manno-heptose epimerase | adphep-DD => adphep-LD | cytosol | 5.1.3.20 | - | -
Heptosyltransferase I (LPS core synthesis) | adphep-LD + KDO(2)-lipid (A) => ADP C10H12N5O10P2 + H+ + Heptosyl-kdo2-lipidA | cytosol | 2.4 | - | -
Heptosyltransferase II (LPS core synthesis) | adphep-LD + Heptosyl-kdo2-lipidA => ADP C10H12N5O10P2 + H+ + Heptosyl-heptosyl-kdo2-lipidA | cytosol | 2 | - | -
Heptosyltransferase III (LPS core synthesis) | adphep-LD + Phospho-heptosyl-heptosyl-kdo2-lipidA => ADP C10H12N5O10P2 + H+ + Heptosyl-phospho-heptosyl-heptosyl-kdo2-lipidA | cytosol | - | - | -
LPS heptose kinase II (LPS core synthesis) | ATP C10H12N5O13P3 + Heptosyl-phospho-heptosyl-heptosyl-kdo2-lipidA => ADP C10H12N5O10P2 + Phospho-heptosyl-phospho-heptosyl-heptosyl-kdo2-lipidA + H+ | cytosol | - | - | -
UDP-glucuronate C-4'' decarboxylase | NAD+ + UDP-D-glucuronate => CO2 + UDP-4-keto-pyranose + NADH | cytosol | 1.1.1.305 | - | -
UDP-4''-ketopentose:UDP-4-amino-4-deoxy-L-arabinose aminotransferase | glu-L + UDP-4-keto-pyranose <=> Uridine 5''-diphospho-{beta}-4-deoxy-4-amino-L-arabinose + 2-Oxoglutarate | cytosol | 2.6.1.87 | - | -